Tyrosine metabolism in Streptococcus equi subsp. zooepidemicus (strain MGCS10565)
Subsystem of Path2Models BMID000000142049, a genome-scale metabolic model of Streptococcus equi subsp. zooepidemicus (strain MGCS10565). It holds 3 reactions and 7 genes.
The model assigns no subsystems; reactions are grouped by the KEGG pathway of their KEGG reaction, so a group may be only a fragment of its pathway. Arrows are two-way because the pipeline did not curate directions.

1. 3,4-dihydroxyphenylethyleneglycol:NAD+ oxidoreductase (MNXR111_i), EC 1.1.1.1
   3,4-dihydroxyphenylethyleneglycol + NAD(+) ⇌ H(+) + NADH(2-) + 3,4-dihydroxymandelaldehyde  (intracellular)
   Genes: Sez_0043 or Sez_0045 or Sez_0046

2. R04777 (MNXR59710_i), EC 2.3.1.-
   H(+) + CoA + p-Hydroxyphenylacetylglycine ⇌ glycine + 4-Hydroxyphenylacetyl-CoA  (intracellular)
   Genes: Sez_1027

3. R03943 (MNXR41372_i), EC 2.1.1.-
   H(+) + S-adenosyl-L-homocysteine + Hordenine ⇌ S-adenosyl-L-methionine + N-methyltyraminium  (intracellular)
   Genes: Sez_0910 or Sez_1531 or Sez_1684

Genes: Sez_0043, Sez_0045, Sez_0046, Sez_1027, Sez_0910, Sez_1531, Sez_1684